One subsystem of Vibrio-natriegens-CCUG16371-LB-M9 (27410/27410-2020-group-project-group-7_vibrio-natriegens), a genome-scale metabolic model of Vibrio natriegens: 32 reactions and 29 genes.
The model file names no subsystems; reactions are grouped by the subsystem or pathway that their identifiers have in BiGG, VMH, KEGG or MetaCyc, so a group may be only a fragment of its pathway.

1. Murein D,D-endopeptidase (murein3px4p) (periplasm)
   H2O + Two disacharide linked murein units, tripeptide crosslinked tetrapeptide (A2pm->D-ala) (middle of chain) -> Two linked disacharide tetrapeptide and tripeptide murein units (uncrosslinked, middle of chain)  (periplasm)
   Genes: WP_014230899.1 or WP_014232896.1

2. Murein lytic transglycosylase (murein4p3p) (periplasm)
   Two linked disacharide tetrapeptide and tripeptide murein units (uncrosslinked, middle of chain) -> N-Acetyl-D-glucosamine(anhydrous)N-Acetylmuramyl-tripeptide + N-Acetyl-D-glucosamine(anhydrous)N-Acetylmuramyl-tetrapeptide  (periplasm)
   Genes: WP_065297256.1 or WP_065301980.1 or WP_065302028.1 or WP_065302094.1 or WP_065302798.1 or WP_065302900.1

3. N-Acetyl-D-glucosamine(anhydrous)N-Acetylmuramyl-tripeptide amidase (periplasm)
   N-Acetyl-D-glucosamine(anhydrous)N-Acetylmuramyl-tripeptide + H2O -> L-alanine-D-glutamate-meso-2,6-diaminoheptanedioate + N-Acetyl-D-glucosamine(anhydrous)N-Acetylmuramic acid  (periplasm)
   Genes: WP_065302961.1

4. Tripeptide (LalaDgluMdap) transport via ABC system (periplasm)
   ATP [cytosol] + H2O [cytosol] + L-alanine-D-glutamate-meso-2,6-diaminoheptanedioate [periplasm] -> L-alanine-D-glutamate-meso-2,6-diaminoheptanedioate [cytosol] + ADP [cytosol] + H+ [cytosol] + Phosphate [cytosol]
   Genes: (WP_014232524.1 and WP_014232526.1 and WP_020335663.1 and WP_065302653.1) or (WP_014232524.1 and WP_014232526.1 and WP_020335663.1 and WP_065302653.1 and WP_065303094.1)

5. L-alanyl-gamma-D-glutamyl-meso-diaminopimelate hydrolase
   L-alanine-D-glutamate-meso-2,6-diaminoheptanedioate + H2O -> Meso-2,6-Diaminoheptanedioate + L-alanine-D-glutamate  (cytosol)
   Genes: WP_041170519.1

6. L-alanyl-gamma-glutamate epimerase, EC 5.1.1.20
   L-alanine-D-glutamate <-> L-alanine-L-glutamate  (cytosol)
   Genes: WP_065303889.1

7. L-alanyl-gamma-L-glutamate peptidase, EC 3.4.13.18
   L-alanine-L-glutamate + H2O -> L-Alanine + L-Glutamate  (cytosol)
   Genes: WP_065302033.1

8. UDP-N-acetylmuramate:L-alanyl-gamma-D-glutamyl-meso-diaminopimelate ligase
   L-alanine-D-glutamate-meso-2,6-diaminoheptanedioate + ATP + UDP-N-acetylmuramate -> ADP + H+ + Phosphate + UDP-N-acetylmuramoyl-L-alanyl-D-gamma-glutamyl-meso-2,6-diaminopimelate  (cytosol)
   Genes: WP_065301907.1

9. GlcNAc-anhMurNAc transport in via proton symport (periplasm)
   N-Acetyl-D-glucosamine(anhydrous)N-Acetylmuramic acid [periplasm] + H+ [periplasm] -> N-Acetyl-D-glucosamine(anhydrous)N-Acetylmuramic acid [cytosol] + H+ [cytosol]
   Genes: WP_065302790.1

10. N-Acetyl-D-glucosamine(anhydrous)N-Acetylmuramyl beta -1,4-N-acetylglucosaminidase
   N-Acetyl-D-glucosamine(anhydrous)N-Acetylmuramic acid + H2O -> N-Acetyl-D-glucosamine + 1,6-anhydrous-N-Acetylmuramate  (cytosol)
   Genes: WP_065301979.1

11. N-acetylglucosamine kinase, EC 2.7.1.59
   N-Acetyl-D-glucosamine + ATP -> N-Acetyl-D-glucosamine 6-phosphate + ADP + H+  (cytosol)
   Genes: WP_014231796.1

12. 1,6-anhydrous-N-Acetylmuramate kinase
   1,6-anhydrous-N-Acetylmuramate + ATP + H2O -> N-acetylmuramate 6-phosphate + ADP + H+  (cytosol)
   Genes: WP_065301978.1

13. GlcNAc-anhMurNAc tripeptide transport in via proton symport (periplasm)
   N-Acetyl-D-glucosamine(anhydrous)N-Acetylmuramyl-tripeptide [periplasm] + H+ [periplasm] -> N-Acetyl-D-glucosamine(anhydrous)N-Acetylmuramyl-tripeptide [cytosol] + H+ [cytosol]
   Genes: WP_065302790.1

14. N-Acetyl-D-glucosamine(anhydrous)N-Acetylmuramyl-tripeptide amidase
   N-Acetyl-D-glucosamine(anhydrous)N-Acetylmuramyl-tripeptide + H2O -> L-alanine-D-glutamate-meso-2,6-diaminoheptanedioate + N-Acetyl-D-glucosamine(anhydrous)N-Acetylmuramic acid  (cytosol)
   Genes: WP_065302862.1

15. N-Acetyl-D-glucosamine(anhydrous)N-Acetylmuramyl-tripeptide beta -1,4-N-acetylglucosaminidase
   N-Acetyl-D-glucosamine(anhydrous)N-Acetylmuramyl-tripeptide + H2O -> N-Acetyl-D-glucosamine + 1,6-anhydrous-N-Acetylmuramyl-tripeptide  (cytosol)
   Genes: WP_065301979.1

16. Anhydrous-N-Acetylmuramyl-tripeptide amidase
   1,6-anhydrous-N-Acetylmuramyl-tripeptide + H2O -> L-alanine-D-glutamate-meso-2,6-diaminoheptanedioate + 1,6-anhydrous-N-Acetylmuramate  (cytosol)
   Genes: WP_065302862.1

17. N-Acetyl-D-glucosamine(anhydrous)N-Acetylmuramyl-tetrapeptide amidase (periplasm)
   N-Acetyl-D-glucosamine(anhydrous)N-Acetylmuramyl-tetrapeptide + H2O -> L-alanine-D-glutamate-meso-2,6-diaminoheptanedioate-D-alanine + N-Acetyl-D-glucosamine(anhydrous)N-Acetylmuramic acid  (periplasm)
   Genes: WP_065302961.1

18. Tetrapeptide (LalaDgluMdapDala) transport via ABC system (periplasm)
   ATP [cytosol] + H2O [cytosol] + L-alanine-D-glutamate-meso-2,6-diaminoheptanedioate-D-alanine [periplasm] -> L-alanine-D-glutamate-meso-2,6-diaminoheptanedioate-D-alanine [cytosol] + ADP [cytosol] + H+ [cytosol] + Phosphate [cytosol]
   Genes: (WP_014232524.1 and WP_014232526.1 and WP_020335663.1 and WP_065302653.1) or (WP_014232524.1 and WP_014232526.1 and WP_020335663.1 and WP_065302653.1 and WP_065303094.1)

19. UDP-N-acetylmuramate:L-alanyl-gamma-D-glutamyl-meso-diaminopimelate-D-alanine ligase
   L-alanine-D-glutamate-meso-2,6-diaminoheptanedioate-D-alanine + ATP + UDP-N-acetylmuramate -> ADP + H+ + Phosphate + UDP-N-acetylmuramoyl-L-alanyl-D-gamma-glutamyl-meso-2,6-diaminopimelate-D-alanine  (cytosol)
   Genes: WP_065301907.1

20. UDP-N-acetylmuramoyl-L-alanyl-D-gamma-glutamyl-meso-2,6-diaminopimelate-D-alanine L,D-carboxypeptidase
   H2O + UDP-N-acetylmuramoyl-L-alanyl-D-gamma-glutamyl-meso-2,6-diaminopimelate-D-alanine -> D-Alanine + UDP-N-acetylmuramoyl-L-alanyl-D-gamma-glutamyl-meso-2,6-diaminopimelate  (cytosol)

21. GlcNAc-anhMurNAc tetrapeptide transport in via proton symport (periplasm)
   N-Acetyl-D-glucosamine(anhydrous)N-Acetylmuramyl-tetrapeptide [periplasm] + H+ [periplasm] -> N-Acetyl-D-glucosamine(anhydrous)N-Acetylmuramyl-tetrapeptide [cytosol] + H+ [cytosol]
   Genes: WP_065302790.1

22. N-Acetyl-D-glucosamine(anhydrous)N-Acetylmuramyl-tetrapeptide amidase
   N-Acetyl-D-glucosamine(anhydrous)N-Acetylmuramyl-tetrapeptide + H2O -> L-alanine-D-glutamate-meso-2,6-diaminoheptanedioate-D-alanine + N-Acetyl-D-glucosamine(anhydrous)N-Acetylmuramic acid  (cytosol)
   Genes: WP_065302862.1

23. N-Acetyl-D-glucosamine(anhydrous)N-Acetylmuramyl-tetrapeptide beta -1,4-N-acetylglucosaminidase
   N-Acetyl-D-glucosamine(anhydrous)N-Acetylmuramyl-tetrapeptide + H2O -> N-Acetyl-D-glucosamine + 1,6-anhydrous-N-Acetylmuramyl-tetrapeptide  (cytosol)
   Genes: WP_065301979.1

24. Anhydrous-N-Acetylmuramyl-tetrapeptide amidase
   1,6-anhydrous-N-Acetylmuramyl-tetrapeptide + H2O -> L-alanine-D-glutamate-meso-2,6-diaminoheptanedioate-D-alanine + 1,6-anhydrous-N-Acetylmuramate  (cytosol)
   Genes: WP_065302862.1

25. Murein D,D-endopeptidase (murein5px4p) (periplasm)
   H2O + Two disacharide linked murein units, pentapeptide crosslinked tetrapeptide (A2pm->D-ala) (middle of chain) -> Two linked disacharide pentapeptide and tetrapeptide murein units (uncrosslinked, middle of chain)  (periplasm)
   Genes: WP_014230899.1 or WP_014232896.1

26. Murein D,D-endopeptidase (murein4px4px4p) (periplasm)
   H2O + Three disacharide linked murein units (tetrapeptide crosslinked tetrapeptide (A2pm->D-ala) & tetrapeptide corsslinked tetrapeptide (A2pm->D-ala)) (middle of chain) -> Three disacharide linked murein units (tetrapeptide crosslinked tetrapeptide (A2pm->D-ala), one uncrosslinked tetrapaptide) (middle of chain)  (periplasm)
   Genes: WP_014230899.1 or WP_014232896.1

27. Murein lytic transglycosylase (murein4px4p4p) (periplasm)
   Three disacharide linked murein units (tetrapeptide crosslinked tetrapeptide (A2pm->D-ala), one uncrosslinked tetrapaptide) (middle of chain) -> N-Acetyl-D-glucosamine(anhydrous)N-Acetylmuramyl-tetrapeptide + Two disacharide linked murein units, tetrapeptide corsslinked tetrapeptide (A2pm->D-ala) (middle of chain)  (periplasm)
   Genes: WP_065297256.1 or WP_065301980.1 or WP_065302028.1 or WP_065302094.1 or WP_065302798.1 or WP_065302900.1

28. Murein D,D-endopeptidase (murein4px4p) (periplasm)
   H2O + Two disacharide linked murein units, tetrapeptide corsslinked tetrapeptide (A2pm->D-ala) (middle of chain) -> Two linked disacharide tetrapeptide murein units (uncrosslinked, middle of chain)  (periplasm)
   Genes: WP_014230899.1 or WP_014232896.1

29. Murein lytic transglycosylase (murein4p4p) (periplasm)
   Two linked disacharide tetrapeptide murein units (uncrosslinked, middle of chain) -> 2 N-Acetyl-D-glucosamine(anhydrous)N-Acetylmuramyl-tetrapeptide  (periplasm)
   Genes: WP_065297256.1 or WP_065301980.1 or WP_065302028.1 or WP_065302094.1 or WP_065302798.1 or WP_065302900.1

30. Murein L,D-endopeptidase (murein3px3p) (periplasm)
   H2O + Two disacharide linked murein units, tripeptide crosslinked tripeptide (A2pm->A2pm) (middle of chain) -> Two linked disacharide tripeptide murein units (uncrosslinked, middle of chain)  (periplasm)
   Genes: WP_014232725.1 or WP_014234659.1 or WP_020333966.1 or WP_031779273.1 or WP_065302706.1 or WP_065302872.1

31. Murein lytic transglycosylase (murein3p3p) (periplasm)
   Two linked disacharide tripeptide murein units (uncrosslinked, middle of chain) -> 2 N-Acetyl-D-glucosamine(anhydrous)N-Acetylmuramyl-tripeptide  (periplasm)
   Genes: WP_065297256.1 or WP_065301980.1 or WP_065302028.1 or WP_065302094.1 or WP_065302798.1 or WP_065302900.1

32. Murein L,D-endopeptidase (murein5px3p) (periplasm)
   H2O + Two disacharide linked murein units, pentapeptide corsslinked tripeptide (A2pm->A2pm) (middle of chain) -> Two linked disacharide pentapeptide and tripeptide murein units (uncrosslinked, middle of chain)  (periplasm)
   Genes: WP_014232725.1 or WP_014234659.1 or WP_020333966.1 or WP_031779273.1 or WP_065302706.1 or WP_065302872.1

Subsystem: Murein Recycling